One subsystem of blankName (kaist-sbml/BtaSBML2964), a genome-scale metabolic model of Homo sapiens: 145 reactions and 481 genes.

reaction | equation | compartment | EC | gene rule | PMID
MAR00024 | fatty acid-ligands + PPARA -> activation-ppara | nucleus | - | (CREBBP and NCOA3 and NCOA2) or (SIN3A and NCOR2) or (NCOR1 and SIN3A) or (NCOR1 and SIN3A and HDAC3 and NCOR2) or RORA or SMARCD3 or NCOA1 or FHL2 or MED1 or NR1D1 or SIN3B or HELZ or GRHL1 or TGS1 or CARM1 or ANKRD1 or FABP1 or CHD9 or RXRA or PPARA or NCOA6 | -
cocaine benzoylhydrolase | cocaine + H2O -> benzoate + ecgonine-methyl ester + H+ | cytosol | 3.1.1.1, 3.1.1.84, 3.1.1.56 | CES5A or CES3 or CES2 or CES1 | -
cocaine benzoylhydrolase | cocaine + H2O -> benzoate + ecgonine-methyl ester + H+ | endoplasmic reticulum | 3.1.1.84 | CES2 | -
MAR08648 | ecgonine-methyl ester + H2O -> ecgonine + H+ + methanol | endoplasmic reticulum | 3.1.1.3 | AADAC | -
MAR01404 | 8-peroxy-docosahexaenoate + H+ <-> DHA + O2- | cytosol | - | - | 10694406
MAR01403 | 7-peroxy-docosahexaenoate + H+ <-> DHA + O2- | cytosol | - | - | 10694406
MAR01405 | DHA + O2- -> 10-peroxy-docosahexaenoate + H+ | cytosol | - | - | 10694406
MAR01415 | 10-peroxy-docosahexaenoate + ascorbate + O2 -> 14-hydroperoxy-H4-neuroprostane + monodehydroascorbate | cytosol | - | - | 12088281, 10694406
MAR01428 | 14-hydroperoxy-H4-neuroprostane + ascorbate <-> 14-hydroxy-E4-neuroprostane + dehydroascorbic acid + H2O | cytosol | - | - | 12088281, 10694406
MAR01420 | 7-hydroperoxy-H4-neuroprostane + ascorbate <-> 7-hydroxy-E4-neuroprostane + dehydroascorbic acid + H2O | cytosol | - | - | 10694406, 12088281, 10694406, 12088281
MAR01421 | 7-hydroperoxy-H4-neuroprostane + ascorbate <-> 7-hydroxy-D4-neuroprostane + dehydroascorbic acid + H2O | cytosol | - | - | 12088281, 10694406
MAR01422 | 10-hydroperoxy-H4-neuroprostane + ascorbate <-> 10-hydroxy-E4-neuroprostane + dehydroascorbic acid + H2O | cytosol | - | - | 12088281, 10694406
MAR01423 | 10-hydroperoxy-H4-neuroprostane + ascorbate <-> 10-hydroxy-D4-neuroprostane + dehydroascorbic acid + H2O | cytosol | - | - | 12088281, 10694406
MAR01424 | 11-hydroperoxy-H4-neuroprostane + ascorbate <-> 11-hydroxy-E4-neuroprostane + dehydroascorbic acid + H2O | cytosol | - | - | 10694406, 12088281, 10694406, 12088281
MAR01425 | 11-hydroperoxy-H4-neuroprostane + ascorbate <-> 11-hydroxy-D4-neuroprostane + dehydroascorbic acid + H2O | cytosol | - | - | 12088281, 10694406
MAR01426 | 13-hydroperoxy-H4-neuroprostane + ascorbate <-> 13-hydroxy-E4-neuroprostane + dehydroascorbic acid + H2O | cytosol | - | - | 12088281, 10694406
MAR01429 | 14-hydroperoxy-H4-neuroprostane + ascorbate <-> 14-hydroxy-D4-neuroprostane + dehydroascorbic acid + H2O | cytosol | - | - | 12088281, 10694406
MAR01432 | 20-hydroperoxy-H4-neuroprostane + ascorbate <-> 20-hydroxy-D4-neuroprostane + dehydroascorbic acid + H2O | cytosol | - | - | 12088281, 10694406
MAR01433 | 20-hydroperoxy-H4-neuroprostane + ascorbate <-> 20-hydroxy-E4-neuroprostane + dehydroascorbic acid + H2O | cytosol | - | - | 12088281, 10694406
[peptide]-glycine,ascorbate:oxygen oxidoreductase (2-hydroxylating) | dehydroascorbic acid + H2O + peptidylamidoglycolate <-> ascorbate + O2 + peptidylglycine | cytosol | 1.14.17.3 | PAM | -
MAR01406 | 11-peroxy-docosahexaenoate + H+ <-> DHA + O2- | cytosol | - | - | 10694406
MAR01407 | 14-peroxy-docosahexaenoate + H+ <-> DHA + O2- | cytosol | - | - | 10694406
MAR01408 | 16-peroxy-docosahexaenoate + H+ <-> DHA + O2- | cytosol | - | - | 10694406
MAR01409 | 17-peroxy-docosahexaenoate + H+ <-> DHA + O2- | cytosol | - | - | 10694406
MAR01410 | 2 DHA + 3 O2 -> 11-peroxy-docosahexaenoate + 4-hydroperoxy-H4-neuroprostane + H+ | cytosol | - | - | 12088281, 10694406
MAR01418 | 4-hydroperoxy-H4-neuroprostane + 2 H+ <-> 4-hydroxy-D4-neuroprostane + H2O | cytosol | - | - | 12088281, 10694406
MAR01419 | 4-hydroperoxy-H4-neuroprostane + 2 H+ <-> 4-hydroxy-E4-neuroprostane + H2O | cytosol | - | - | 12088281, 10694406
MAR01411 | 2 DHA + 3 O2 -> 11-peroxy-docosahexaenoate + 7-hydroperoxy-H4-neuroprostane + H+ | cytosol | - | - | 12088281, 10694406
MAR01412 | 2 DHA + 3 O2 -> 10-hydroperoxy-H4-neuroprostane + 14-peroxy-docosahexaenoate + H+ | cytosol | - | - | 12088281, 10694406
MAR01413 | 2 DHA + 3 O2 -> 11-hydroperoxy-H4-neuroprostane + 7-peroxy-docosahexaenoate + H+ | cytosol | - | - | 12088281, 10694406
MAR01414 | 2 DHA + 3 O2 -> 13-hydroperoxy-H4-neuroprostane + 17-peroxy-docosahexaenoate + H+ | cytosol | - | - | 12088281, 10694406
MAR01427 | 13-hydroperoxy-H4-neuroprostane + 2 H+ <-> 13-hydroxy-D4-neuroprostane + H2O | cytosol | - | - | 12088281, 10694406
MAR01416 | 2 DHA + 3 O2 -> 14-peroxy-docosahexaenoate + 17-hydroperoxy-H4-neuroprostane + H+ | cytosol | - | - | 12088281, 10694406
MAR01430 | 17-hydroperoxy-H4-neuroprostane + 2 H+ <-> 17-hydroxy-E4-neuroprostane + H2O | cytosol | - | - | 12088281, 10694406
MAR01431 | 17-hydroperoxy-H4-neuroprostane + 2 H+ <-> 17-hydroxy-D4-neuroprostane + H2O | cytosol | - | - | 12088281, 10694406
MAR01417 | 2 DHA + 3 O2 -> 16-peroxy-docosahexaenoate + 20-hydroperoxy-H4-neuroprostane + H+ | cytosol | - | - | 12088281, 10694406
Dextrin 6-alpha-D-glucanohydrolase | dextrin + H2O -> dextrin(n-1) + glucose | cytosol | 3.2.1.3, 3.2.1.10 | SI or KANSL3 or SAP130 or PRRT2 or SETD5 or MGAM | -
Isomaltose 6-alpha-D-glucanohydrolase | H2O + isomaltose -> 2 glucose | extracellular | 3.2.1.10 | SI | 17194452
MAR09466 | 1-deoxy-1-(N6-lysino)-D-fructose + ATP <-> ADP + fructoselysine-3-phosphate + H+ | cytosol | 2.7.1.- | FAM20B or FN3KRP or NOL9 or FN3K or FGGY | 11016445, 11016445
MAR09467 | ADP + fructoseglycine-ketone-3-phosphate + H+ <-> ATP + fructoseglycine | cytosol | 2.7.1.- | FAM20B or FN3KRP or NOL9 or FN3K or FGGY | 11016445, 11016445
MAR09468 | H2O + neurotensin -> neurotensin 1-10 + neurotensin 11-13 | cytosol | 3.4.24.16 | NLN | 11284698, 9257187, 8869556
MAR09469 | dynorphin A-(1-8) + H2O -> dynorphin A-(1-5) + dynorphin A-(6-8) | cytosol | 3.4.24.15 | THOP1 | 11284698, 8373360
L-iditol:NAD+ 2-oxidoreductase | H+ + L-sorbose + NADH <-> L-iditol + NAD+ | cytosol | 1.1.1.14 | SORD | 6870831
2',3'-Cyclic UMP 3'-nucleotidohydrolase | 2,3-cyclic-UMP + H2O -> 3-UMP + H+ | cytosol | 3.1.4.37 | CNP | 12225906, 12225906, 12225906, 12225906
MAR09472 | H2O + neuromedin B -> neuromedin B(1-3) + neuromedin B(4-10) | cytosol | 3.4.14.9 | TPP1 | 12038963
MAR09473 | H2O + neuromedin N -> leucine + neuromedin N(1-4) | cytosol | 3.4.17.1, 3.4.17.5 | CPA1 or CPA3 or CPA6 | 1309362
MAR09474 | hippurate + SAM -> H+ + O-methylhippurate + SAH | cytosol | 2.1.1.6 | COMT or LRRC51 or TOMT | 4436409
MAR09475 | 2 H2O + somatostatin -> alanine + glycine + somatostatin fragment 3-14 | cytosol | 3.4.21.35 | KLK1 | 9355730
Hydrolysis of Alanylalanine | H2O + D-alanyl-D-alanine <-> 2 alanine | cytosol | - | CNDP2 or CNDP1 | 6993048, 4652039, 4919261, 20178671, 12473676
MAR09476 | H2O + TRH -> 5-oxoproline + histidyl-prolinamide | cytosol | 3.4.19.6 | TRHDE | 10491199
MAR09477 | H2O + N-acetyl-seryl-aspartyl-lysyl-proline -> lysyl-proline + N-acetyl-seryl-aspartate | cytosol | 3.4.15.1 | ACE | 11244003
MAR09478 | beta-casomorphin + H2O -> beta-casomorphin (1-6) + isoleucine | cytosol | 3.4.15.- | ACE2 | 10969042, 11815627
MAR09479 | H2O + neocasomorphin -> isoleucine + neocasomorphin (1-5) | cytosol | 3.4.15.- | ACE2 | 10969042, 11815627
MAR09480 | apelin-13 + H2O -> apelin-(1-12) + phenylalanine | cytosol | 3.4.15.- | ACE2 | 11815627, 10969042, 11384769
MAR09481 | 2 H2O + kinetensin -> kinetensin 1-7 + leucine + phenylalanine | cytosol | 3.4.21.39 | CMA1 | 1800960
MAR09482 | H2O + kinetensin -> kinetensin 1-8 + leucine | cytosol | 3.4.17.1, 3.4.17.5 | CPA1 or CPA3 or CPA6 | 1800960
MAR09483 | 2 H2O + kinetensin -> kinetensin 1-3 + kinetensin 4-8 + leucine | extracellular | 3.4.21.59 | TPSB2 | 1800960
P1,P4-bis(5'-guanosyl)-tetraphosphate guanylylhydrolase | H2O + P1,P4-bis(5-guanosyl)-tetraphosphate -> GMP + GTP + 2 H+ | cytosol | 3.6.1.17 | NUDT2 | -
[1,4-(N-Acetyl-beta-D-glucosaminyl)]n glycanohydrolase | chitin + H2O -> chitin(n-1) + N-acetylglucosamine | cytosol | 3.2.1.14 | MANSC1 or CHI3L1 or CHIT1 or CHIA | -
glycoprotein-N-acetyl-D-glucosaminyl-phospho-D-mannose N-acetyl-D-glucosaminylphosphohydrolase | glycoprotein-N-acetyl-D-glucosaminyl-phospho-D-mannose + H2O <-> glycoprotein-phospho-D-mannose + N-acetylglucosamine | cytosol | 3.1.4.45 | NAGPA | -
NAD+:poly(adenosine diphosphate D-ribose)ADP-D-ribosyltransferase | (ADP-D-ribosyl)n+1-acceptor + NAD+ <-> (ADP-D-ribosyl)n-acceptor + H+ + nicotinamide | cytosol | 2.4.2.30 | (TNKS2 and TNKS) or PARP3 or PARP12 or PARP4 or ZC3HAV1 or PARP11 or PARP2 or PARP6 or PARP9 or PARP16 or PARP1 or PARP8 or TIPARP or PARP14 or PARP10 | -
Ubiquitin-C-terminal-thiolester hydrolase | H2O + ubiquitin C terminal thiolester -> H+ + thiol + ubiquitin | cytosol | 3.1.2.15 | USP2 or USP28 or USP36 or USP13 or OTUD5 or USP33 or CYLD or USP40 or USP48 or USP14 or USP11 or USP10 or USP31 or USP42 or USP46 or USP5 or USP4 or USP34 or USP35 or USP45 or STAMBP or USP22 or USP9X or USP26 or USP30 or PAN2 or USP37 or USP44 or USP20 or STAMBPL1 or USP8 or USP3 or USP21 or USP12 or USP43 or USP25 or USP16 or USP24 or USP1 or USP49 or USP38 or USP47 or USP32 or USP19 or USP18 or USP7 or USP17L22 or USP27X | -
MAR09491 | [protein]-L-lysine + ATP + ubiquitin -> [protein]-N-ubiquityllysine + AMP + PPi | cytosol | 6.3.2.19 | (RNF40 and RNF20) or (UBA2 and SAE1) or (RNF2 and RING1) or HECW1 or MYCBP2 or MYLIP or UBE3C or RNF216 or UBR7 or RNF14 or UBR2 or UBA6 or RNF19A or NEDD4L or NEDD4 or RNF126 or RAD18 or HLTF or CHFR or MKRN2 or UBE2T or UBE2A or UBE2K or ITCH or CNOT4 or RNF13 or HACE1 or HUWE1 or BRAP or MUL1 or RNF31 or HECTD1 or MARCHF2 or CCNB1IP1 or RNF125 or MIB1 or MID1 or MGRN1 or STUB1 or UBE2I or HERC1 or UBE2W or UBR5 or CBLL1 or NRF1 or UBE2R2 or NEURL1 or UBE2S or RNF167 or SMURF2 or UBE4A or CBL or RNF8 or RNF130 or UBE3A or CBLB or FANCL or BIRC6 or RNF19B or RNF146 or UBE2B or TRIM32 or RBBP6 or WWP1 or HECTD3 or UBR4 or HERC2 or UBE2M or UBE4B or UBA1 or UBE2D2 or TRAF7 or TRIM5 or UBE2G1 or RNF128 or MKRN1 or RNF138 or MDM2 or MARCHF7 or RNF144B or BARD1 or HECW2 or HERC3 or RNF185 or MARCHF9 or UBE2Q2 or CBLC or COP1 or UBR3 or MARCHF4 or UBA3 or MARCHF6 or RNF217 or SHPRH or UHRF2 or LRSAM1 or UBE3B or RNF144A or TRIP12 or TRIM11 or SH3RF1 or SH3RF2 or UBE2L6 or TRIM63 or UBE2Z or UBR1 or AMFR or UBE2J2 or UBE2Q1 or SYVN1 or ZSWIM2 or RNF149 or RNF25 or RCHY1 or RNF123 or RNF180 or HECTD2 or MARCHF8 or RAG1 or RNF187 or RFWD3 or UBE2E3 or UBE2E1 or RNF139 or SH3RF3 or MARCHF10 or MARCHF3 or UBE2C or UBE2O or RNF152 or UBE2U or UBE2N or MKRN3 or ZNRF2 or RNF182 or PJA1 or SIAH2 or RNF41 or UBA7 or TTC3 or MARCHF11 or UBE2F or UBE2G2 or PRKN or UBE2L3 or ZNRF1 or UBE2H or NHLRC1 or RNF148 or SIAH1 or TRIM33 or MIB2 or TOPORS or MARCHF5 or WWP2 or SMURF1 or UBE2J1 or DZIP3 or PJA2 or RNF5 or NEURL1B or UBE2QL1 or RNF103 or RNF115 or UHRF1 | -
Peptidylproline cis-trans-isomerase | peptidylproline-(omega=0) <-> peptidylproline-(omega=180) | cytosol | 5.2.1.8 | (PPIE and PPWD1 and PPIL1 and PPIL3) or FKBP4 or FKBP6 or FKBP7 or FKBP1A or FKBP5 or PPIL2 or FKBP3 or PIN4 or FKBP8 or FKBP14 or PPIF or NKTR or FKBP9 or PIN1 or PPIL4 or FKBP11 or PPIG or FKBP10 or CWC27 or PPIB or PPIC or PPID or PPIH or FKBP2 or PPIL6 or PPIA | -
Acetyl-CoA:histone acetyltransferase | CoA + H+ + histone-N6-acetyl-L-lysine <-> acetyl-CoA + histone-L-lysine | cytosol | 2.3.1.48 | (CREBBP and NCOA3) or KAT6A or NCOA1 or EP300 or KAT8 or KAT2A or KAT2B or GTF3C4 or HAT1 or ELP3 or CLOCK or KAT7 or KAT6B or CDYL or KAT5 or OGA | -
Acetyl-CoA:arylamine N-acetyltransferase | acetanilide + CoA <-> acetyl-CoA + aniline | cytosol | 2.3.1.5 | NAT1 | -
Protein-glutamine:amine gamma-glutamyltransferase | [protein]-L-glutamine + alkylamine -> [protein]-N5-alkylglutamine + NH4+ | cytosol | 2.3.2.13 | TGM1 or TGM5 or F13A1 or TGM3 or F13B or TGM7 or TGM6 or TGM2 | -
P1,P3-bis(5'-adenosyl)-triphosphate adenylohydrolase | apppA + H2O -> ADP + AMP + 2 H+ | cytosol | 3.6.1.29 | FHIT | -
S-palmitoylprotein hydrolase | H2O + S-palmitoylprotein -> [protein]-L-cysteine + H+ + palmitate | cytosol | 3.1.2.22 | PPT1 or PPT2 or EGFL8 | -
DNA-6-O-methylguanine:protein-L-cysteine S-methyltransferase | [protein]-L-cysteine + DNA containing 6-O-methylguanine <-> [protein]-S-methyl-L-cysteine + DNA containing guanine | cytosol | 2.1.1.63 | MGMT | -
S-Adenosyl-L-methionine:protein-L-isoaspartate O-methyltransferase | [protein]-L-isoaspartate-methyl ester + H+ + SAH <-> [protein]-L-isoaspartate + SAM | cytosol | 2.1.1.77 | PCMT1 | -
NADPH:ferricytochrome oxidoreductase | 2 ferrocytochrome C + H+ + NADP+ <-> 2 ferricytochrome C + NADPH | cytosol | 1.6.2.4 | POR | -
MAR09502 | H2O + oxytocin -> glycinamide + H+ + oxytocin 1-8 | cytosol | 3.4.21.26 | PREP | -
ATP:rhodopsin phosphotransferase | ATP + rhodopsin -> ADP + phosphorhodopsin | cytosol | 2.7.11.14 | GRK7 or GRK1 | -
S-Adenosyl-L-methionine:thiopurine S-methyltransferase | 6-methylmercaptopurine + H+ + SAH <-> SAM + thiopurine | cytosol | 2.1.1.67 | TPMT | -
alpha-tubulin:L-tyrosine ligase (ADP-forming) | ADP + alpha tubulin + H+ + Pi <-> ATP + detyrosinated alpha-tubulin + tyrosine | cytosol | 6.3.2.25 | TTL or BRPF1 or TTLL10 | -
Polynucleotide 3'-phosphohydrolase | 3-phosphopolynucleotide + H2O -> Pi + polynucleotide | cytosol | 3.1.3.32 | PNKP | -
5'-Phosphopolynucleotide 5'-phosphohydrolase | 5-phosphopolynucleotide + H2O -> Pi + polynucleotide | cytosol | 3.1.3.33 | RNGTT | -
GTP:mRNA guanylyltransferase | (5)ppPur-mRNA + GTP <-> G(5)pppR-RNA + PPi | cytosol | 2.7.7.50 | RNGTT | -
S-adenosyl-L-methionine:mRNA (guanine-N7-)-methyltransferase | G(5)pppR-RNA + SAM <-> m7G(5')pppR-RNA + SAH | cytosol | 2.1.1.56 | RNMT | -
S-adenosyl-L-methionine:5-(N7-methyl 5-triphosphoguanosine)-(purine-ribonucleotide)-[mRNA] 2-O-methyltransferase | H+ + m7G(5')pppRm-RNA (mRNA containing a 2'-O-methylpurine cap) + SAH <-> m7G(5')pppR-RNA + SAM | cytosol | 2.1.1.57 | CMTR1 | -
S-Adenosyl-L-methionine:mRNA (2'-O-methyladenosine-N6-)-methyltransferase | H+ + m7G(5')pppm6Am (mRNA containing an N6,2'-O-dimethyladenosine cap) + SAH <-> m7G(5')pppAm + SAM | cytosol | 2.1.1.62 | METTL3 | -
Tetradecanoyl-CoA:glycylpeptide N-tetradecanoyltransferase | CoA + N-tetradecanoylglycylpeptide <-> glycylpeptide + myristoyl-CoA | cytosol | 2.3.1.97 | NMT1 | -
Nomega,Nomega'-dimethyl-L-arginine dimethylamidohydrolase | H2O + NG,NG-dimethyl-L-arginine -> citrulline + dimethylamine | cytosol | 3.5.3.18 | DDAH1 or DDAH2 | -
N,N,N-trimethylamine,NADPH:oxygen oxidoreductase (N-oxide-forming) | NADPH + O2 + trimethylamine -> H2O + NADP+ + trimethylamine-N-oxide | cytosol | 1.14.13.8 | FMO3 or FMO1 or FMO4 or FMO2 or FMO5 | -
N-Acyl-O-acetylneuraminate O-acetylesterase | H2O + N-acetyl-O-acetylneuraminate -> acetate + N-acetylneuraminate | cytosol | 3.1.1.53 | SIAE | -
tRNA-guanosine34:queuine tRNA-D-ribosyltransferase | guanine + tRNA-queuine <-> queuine + tRNA-guanine | cytosol | 2.4.2.29 | QTRT2 or QTRT1 | -
S-Adenosyl-L-methionine:tRNA guanine N2-methyltransferase | H+ + SAH + tRNA containing N2-methylguanine <-> SAM + tRNA-guanine | cytosol | 2.1.1.214, 2.1.1.215, 2.1.1.216 | TRMT11 or TRMT1 or TRMT1L | -
S-Adenosyl-L-methionine:tRNA guanine N7-methyltransferase | SAH + tRNA containing N7-methylguanine <-> SAM + tRNA-guanine | cytosol | 2.1.1.33 | METTL1 | -
S-adenosyl-L-methionine:tRNA 5-methylaminomethyl-2-thiouridine methyltransferase | H+ + SAH + tRNA containing 5-methylaminomethyl-2-thiouridylate <-> SAM + tRNA containing 5-aminomethyl-2-thiouridine | cytosol | 2.8.1.- | TRMU | -
Aminoacyl-tRNA aminoacylhydrolase | H2O + N-substituted aminoacyl tRNA -> N-substituted amino acid + tRNA | cytosol | 3.1.1.29 | PTRH2 or MRPL58 or PTRH1 | -
delta2-isopentenyl-diphosphate:tRNA isopentenyltransferase | PPi + tRNA containing 6-isopentenyladenosine <-> dimethylallyl-PP + tRNA | cytosol | 2.5.1.75 | TRIT1 | -
tRNA-uridine uracilmutase | tRNA-pseudouridine <-> tRNA-uridine | cytosol | 5.4.99.12 | PUS1 | -
MAR09525 | arsenite + SAM <-> H+ + methylarsonate + SAH | cytosol | 2.1.1.137 | AS3MT | -
ATP:beta-adrenergic-receptor phosphotransferase | [beta-adrenergic-receptor] + ATP + H+ -> ADP + phospho-[beta adrenergic receptor] | cytosol | 2.7.11.15 | GRK2 | -
N-Acetylmuramoyl-Ala amidohydrolase | H2O + N-acetylmuramoyl-ala -> alanine + N-acetylmuramate | cytosol | 3.5.1.28 | PGLYRP1 or PGLYRP3 or PGLYRP2 or PGLYRP4 | -
N4-(beta-N-Acetyl-D-glucosaminyl)-L-asparagine amidohydrolase | H2O + N4-(acetyl-beta-D-glucosaminyl)asparagine -> aspartate + H+ + N-acetyl-beta-D-glucosaminylamine | cytosol | 3.5.1.26 | AGA | -
N-linked-glycopeptide-(N-acetyl-beta-D-glucosaminyl)-L-asparagine amidohydrolase | 4-N-(n-acetyl-D-glucosaminyl)-protein + H2O -> N-acetyl-beta-D-glucosaminylamine + peptide-L-aspartate | cytosol | 3.5.1.52 | NGLY1 | -
Peptide-L-aspartate,2-oxoglutarate:oxygen oxidoreductase (3-hydroxylating) | AKG + O2 + peptide-L-aspartate -> CO2 + peptide-3-hydroxy-L-aspartate + succinate | cytosol | 1.14.11.16 | HIF1AN | -
ATP:[3-methyl-2-oxobutanoate dehydrogenase (lipoamide)] phosphotransferase | 3-methyl-2-oxobutanoate-dehydrogenase-phosphate + ADP <-> 3-methyl-2-oxobutanoate-dehydrogenase + ATP + H+ | cytosol | 2.7.11.4 | BCKDK | -
sn-Glycero-3-phospho-1-inositol inositolphosphohydrolase | H2O + sn-glycero-3-phospho-1-inositol -> glycerol + H+ + inositol-1-phosphate | cytosol | 3.1.4.43 | GDPD2 or ANXA3 | -
1-(sn-glycero-3-phospho)-1D-myo-inositol glycerophosphohydrolase | H2O + sn-glycero-3-phospho-1-inositol -> H+ + inositol + sn-glycerol-3-phosphate | cytosol | 3.1.4.44 | GDE1 | -
NADH:(quinone-acceptor) oxidoreductase | H+ + NADH + vitamin K <-> NAD+ + reduced vitamin K | cytosol | 1.6.5.2, 1.10.99.2 | NQO2 or NQO1 | -
L-arginyl-tRNA(Arg):protein arginyltransferase | H+ + L-arginyl-protein + tRNA(arg) <-> [protein] + L-arginyl-tRNA(arg) | cytosol | 2.3.2.8 | ATE1 | -
L-Glutaminyl-peptide gamma-gluramyltransferase (cyclizing) | L-glutaminyl-peptide -> 5-oxoprolyl-peptide + NH3 | cytosol | 2.3.2.5 | QPCT | -
peptide-L-methionine:thioredoxin-disulfide S-oxidoreductase [L-methionine (S)-S-oxide-forming] | H2O + oxidized thioredoxin + peptide-L-methionine <-> peptide-L-methionine-(S)-S-oxide + thioredoxin | cytosol | 1.8.4.11 | MSRA | -
protein-L-lysine:oxygen 6-oxidoreductase (deaminating) | H2O + O2 + peptidyl-L-lysyl-peptide -> H2O2 + NH4+ + peptidyl-allysyl-peptide | cytosol | 1.4.3.13 | LOX or LOXL2 | -
RNA-3'-phosphate:RNA ligase (cyclizing, AMP-forming) | AMP + PPi + RNA-terminal-2,3-cyclic-phosphate <-> ATP + RNA-3-terminal-phosphate | cytosol | 6.5.1.4 | RCL1 or RTCA | -
UDP-N-acetyl-D-glucosamine:lysosomal-enzyme N-acetylglucosaminephosphotransferase | lysosomal-enzyme-D-mannose + UDP-N-acetylglucosamine <-> lysosomal-enzyme-N-acetyl-D-glucosaminyl-phospho-D-mannose + UMP | cytosol | 2.7.8.17 | GNPTAB | -
S-Adenosyl-L-methionine:2-(3-carboxy-3-aminopropyl)-L-histidine methyltransferase | H+ + peptide-2-[3-carboxy-3-(methylammonio)propyl]-L-histidine + SAH <-> peptide-2-(3-carboxy-3-aminopropyl)-L-histidine + SAM | cytosol | 2.1.1.98 | DPH5 | -
[methionine synthase]-methylcob(I)alamin,S-adenosylhomocysteine:NADP+ oxidoreductase | 2 [methionine synthase]-cob(II)alamin + NADPH + 2 SAM <-> 2 [methionine synthase]-methylcob(I)alamin + H+ + NADP+ + 2 SAH | cytosol | 1.16.1.8 | MTRR | -
Formyl-L-methionyl peptide amidohydrolase | formyl-L-methionyl-peptide + H2O -> formate + H+ + methionyl-peptide | cytosol | 3.5.1.88 | PDF | -
diphospho-myo-inositol-polyphosphate diphosphohydrolase | diphospho-myo-inositol-polyphosphate + H2O -> H+ + myo-inositol-polyphosphate + Pi | cytosol | 3.6.1.52 | NUDT4 or NUDT10 or NUDT3 | -
MAR09553 | AKG + O2 + procollagen-L-lysine -> CO2 + procollagen-5-hydroxy-L-lysine + succinate | cytosol | 1.14.11.4 | PLOD1 or PLOD3 or PLOD2 | -
GTP:5-hydroxy-L-lysine O-phosphotransferase | GTP + L-hydroxylysine <-> GDP + 5-Phosphonooxy-L-lysine | cytosol | 2.7.1.81 | HYKK | -
(5R)-5-phosphooxy-L-lysine phosphate-lyase (deaminating | H2O + 5-Phosphonooxy-L-lysine -> 2-aminoadipate 6-semialdehyde + H+ + NH3 + Pi | cytosol | 4.2.3.134 | PHYKPL | -
acyloxyacyl hydrolase | 3-(acyloxy)acyl group of bacterial toxin + 2 H2O -> 3-hydroxyacyl group of bacterial toxin + 2 H+ + 2 fatty acid pool | cytosol | 3.1.1.77 | AOAH | -
beta-D-Glucosyl-2-coumarinate glucohydrolase | cis-beta-D-glucosyl-2-hydroxycinnamate + H2O -> cis-2-hydroxycinnamate + glucose + H+ | cytosol | 3.2.1.21 | GBA3 | -
MAR09556 | H2O + lactose-6-phosphate -> lactose + Pi | extracellular | 3.2.1.23 | LCT and GLB1L and GLB1 and TMPPE | 3109378
N-acetyl-L-glutamate-5-semialdehyde:NADP+ 5-oxidoreductase (phosphrylating) | H+ + N-acetyl-L-glutamate-5-phosphate + NADPH -> N-acetyl-L-glutamate 5-semialdehyde + NADP+ + Pi | mitochondria | 1.2.1.41 | ALDH18A1 | -
2-phosphoglycolate phosphohydrolase | 2-phosphoglycolate + H2O -> glycolate + Pi | cytosol | 3.1.3.18 | PGP | -
CTP:choline-phosphate cytidylyltransferase | CTP + H+ + N-trimethyl-2-aminoethylphosphonate -> CMP-N-trimethyl-2-aminoethylphosphonate + PPi | cytosol | 2.7.7.15 | PCYT1B or PCYT1A | -
CTP:ethanolamine-phosphate cytidylyltransferase | 2-aminoethylphosphonate + CTP + H+ -> CMP-2-aminoethylphosphonate + PPi | cytosol | 2.7.7.14 | PCYT2 | -
retinyl-palmitate palmitohydrolase | H2O + retinyl palmitate -> H+ + palmitate + retinol | extracellular | - | CLPS | 10769148, 8017323
MAR09562 | N-methylputrescine + O2 -> 1-methylpyrrolinium + H+ + H2O2 + NH3 | cytosol | 1.4.3.6, 1.4.3.21, 1.4.3.22 | AOC1 or AOC3 or AOC2 | -
Aldehyde:NAD+ oxidoreductase | H2O + NAD+ + perillyl aldehyde -> 2 H+ + NADH + perillic acid | cytosol | 1.2.1.3 | ALDH3A2 or ALDH2 or ALDH1B1 or ALDH9A1 or ALDH7A1 | -
Aldehyde:NAD+ oxidoreductase | H2O + NAD+ + perillyl aldehyde -> 2 H+ + NADH + perillic acid | mitochondria | 1.2.1.4, 1.2.1.5 | ALDH2 or ALDH1B1 or ALDH7A1 | -
trans-2-Methyl-5-isopropylhexa-2,5-dienoyl-CoA hydro-lyase | H2O + trans-2-methyl-5-isopropylhexa-2,5-dienoyl-CoA -> 3-hydroxy-2,6-dimethyl-5-methylene-heptanoyl-CoA | peroxisome | 5.3.3.-, 5.3.3.8 | ECH1 or EHHADH | -
3-hydroxy-2,6-dimethyl-5-methylene-heptanoyl-CoA hydro-lyase | cis-2-methyl-5-isopropylhexa-2,5-dienoyl-CoA + H2O -> 3-hydroxy-2,6-dimethyl-5-methylene-heptanoyl-CoA | peroxisome | - | ECH1 or EHHADH | -
P1,P4-bis(5'-adenosyl)-tetraphosphate adenylohydrolase | H2O + P1,P4-bis(5-adenosyl)-tetraphosphate -> AMP + ATP + 2 H+ | cytosol | 3.6.1.17 | NUDT2 | -
(5-glutamyl)-peptide:amino-acid 5-glutamyltransferase | gamma-glutamyl-beta-cyanoalanine + H2O -> glutamate + H+ + L-3-cyanoalanine | extracellular | 2.3.2.2 | GGT5 or GGT1 or GGT7 or GGT6 | 1968061
gamma-glutamyl-beta-aminopropiononitrile amidohydrolase | glutamate + 2 H+ + L-3-cyanoalanine -> CO2 + gamma-glutamyl-3-aminopropiononitrile + H2O | extracellular | 2.3.2.2 | GGT5 or GGT1 or GGT7 or GGT6 | 1968061
MAR09573 | 4-hydroxy-all-trans-retinyl-acetate + UDP-glucuronate -> H+ + rac-4-hydroxy-4-O-(beta-D-glucuronide)-all-trans-retinyl-acetate + UDP | cytosol | 2.4.1.17 | UGT2B4 or UGT1A6 or UGT3A2 or UGT1A1 | 10702251
MAR09574 | 4-hydroxy-all-trans-retinyl-acetate + UDP-glucuronate -> H+ + rac-4-hydroxy-4-O-(beta-D-glucuronide)-all-trans-retinyl-acetate + UDP | endoplasmic reticulum | 2.4.1.17 | UGT2B4 or UGT1A6 or UGT3A2 or UGT1A1 | 10702251
5-methyltetrahydropteroyltri-L-glutamate:L-selenohomocysteine Se-methyltransferase | 5-methyltetrahydropteroyltri-L-glutamate + selenohomocysteine -> selenomethionine + tetrahydropteroyltri-L-glutamate | cytosol | 2.1.1.13 | MTR | -
Formation of Alanylalanine | ATP + 2 D-alanine -> ADP + H+ + Pi + D-alanyl-D-alanine | cytosol | 6.3.2.4 | - | -
glutathione:insulin oxidoreductase | 2 GSH + insulin-(SS) -> GSSG + Insulin-(SH)2 | cytosol | 5.3.4.1 | PDIA5 or PDIA6 or PDIA4 or TMX3 or PDIA3 or PDIA2 or P4HB | -
ATP:phosphorylase-b phosphotransferase | 2 [phosphorylase B] + 4 ATP -> [phosphorylase A] + 4 ADP | cytosol | 2.7.11.19 | (PHKA1 and PHKB and PHKG1) or PHKA2 or CALM3 or PHKG2 | -
[Phosphorylase a] phosphohydrolase | [phosphorylase A] + 4 H2O -> 2 [phosphorylase B] + 4 H+ + 4 Pi | cytosol | 3.1.3.17 | - | -
ATP:myosin-light-chain O-phosphotransferase | MAM00190c + ATP -> [myosin light chain]-phosphate + ADP | cytosol | 2.7.11.18 | MYLK2 or OBSL1 or MYLK3 or MYLK4 | -
[Myosin-light-chain]-phosphate phosphohydrolase | [myosin light chain]-phosphate + H2O -> MAM00190c + H+ + Pi | cytosol | 3.1.3.53 | - | -
[Pyruvate dehydrogenase (lipoamide)]-phosphate phosphohydrolase | [pyruvate dehydrogenase (acetyl transferring)]-phosphate + H2O -> [pyruvate dehydrogenase (acetyl transferring)] + Pi | cytosol | 3.1.3.43 | PDP1 or PDP2 | -
ATP:[pyruvate dehydrogenase (lipoamide)] phosphotransferase | [pyruvate dehydrogenase (acetyl transferring)] + ATP -> [pyruvate dehydrogenase (acetyl transferring)]-phosphate + ADP + H+ | cytosol | 2.7.11.2 | PDK4 or PDK2 or PDK3 or PDK1 | -
Vitamin K:oxidized-dithiothreitol oxidoreductase | H2O + oxidized dithiothreitol + vitamin K -> dithiothreitol + vitamin K epoxide | cytosol | 1.1.4.1 | VKORC1L1 | -
MAR09540 | dithiothreitol + selenocysteine -> alanine + H+ + oxidized dithiothreitol + selenide | cytosol | 4.4.1.16 | SCLY | -

Subsystem: Isolated